One subsystem of 1318743.3 (emmamglass/ProbioticsAndWomensHealth), a genome-scale metabolic model of Bartonella ancashensis: 3 reactions and 8 genes.
The model file names no subsystems; reactions are grouped by the subsystem or pathway that their identifiers have in BiGG, VMH, KEGG or MetaCyc, so a group may be only a fragment of its pathway.
Gene identifiers with a prefix, such as banc:PU02_0109, appear to be sequence matches in KEGG and can belong to other species.

1. Aminomethyltransferase, EC 1.4.4.2, 1.8.1.4, 2.1.2.10
   Glycine + NAD + Tetrahydrofolate <=> 5-10-Methylenetetrahydrofolate + NADH + CO2 + NH3  (cytosol)
   Genes: banc:PU02_0109 or banc:PU02_0111 or msd:MYSTI_06963 or banc:PU02_0430 or banc:PU02_0110 or banc:PU02_1121

2. Phosphoglycolate Phosphatase, Glyoxysomal, EC 3.1.3.18
   2-Phosphoglycolate + H2O => Glycolate + Phosphate  (cytosol)
   Genes: bme:BMEI1446

3. Nad+ Oxidoreductase, EC 1.17.1.9, 1.2.1.2
   NAD + Formate => NADH + CO2  (cytosol)
   Genes: psos:POS17_0328

Genes: banc:PU02_0109, banc:PU02_0111, msd:MYSTI_06963, banc:PU02_0430, banc:PU02_0110, banc:PU02_1121, bme:BMEI1446, psos:POS17_0328

Subsystem: Glyoxylate and dicarboxylate metabolism